GCF_027695885.1 (pascalaldo/bigg_models_data): NAD Metabolism
Organism: an organism or community that the file does not name
4 reactions and 6 genes.
The model file names no subsystems; reactions are grouped by the subsystem or pathway that their identifiers have in BiGG, VMH, KEGG or MetaCyc, so a group may be only a fragment of its pathway.

reaction | equation | compartment | EC | gene rule | PMID
DNADDP: Deamino-NAD+ nucleotidohydrolase | Deamino-NAD+ + H2O -> AMP + 2 H+ + Nicotinate D-ribonucleotide | cytosol | 3.6.1.22, 3.6.1.9 | CLOINNGCF_027695885_18490 | -
NADS2: Nicotinate-mononucleotide adenylyltransferase | ATP + Deamino-NAD+ + L-Glutamine + H2O -> AMP + L-Glutamate + H+ + NAD+ + Diphosphate | cytosol | 6.3.5.1 | CLOINNGCF_027695885_15300 or CLOINNGCF_027695885_21690 | -
PNP: Purine nucleoside phosphorylase | Phosphate + N Ribosylnicotinamide <-> H+ + Nicotinamide + Alpha-D-Ribose 1-phosphate | cytosol | 2.4.2.1 | CLOINNGCF_027695885_09190 or CLOINNGCF_027695885_09655 or CLOINNGCF_027695885_10195 | -
NP1: Nucleotide phosphatase | H+ + Nicotinate + Alpha-D-Ribose 1-phosphate -> Nicotinate D-ribonucleoside + Phosphate | cytosol | 2.4.2.1 | CLOINNGCF_027695885_09655 | -

Genes: CLOINNGCF_027695885_18490, CLOINNGCF_027695885_15300, CLOINNGCF_027695885_21690, CLOINNGCF_027695885_09655, CLOINNGCF_027695885_09190, CLOINNGCF_027695885_10195